Pathway: Biosynthesis of nucleotide sugars - Mycolicibacterium poriferae
KEGG pathway mpof01250
Organism: Mycolicibacterium poriferae (Prokaryotes > Bacteria > Actinomycetota > Mycolicibacterium)
Projected from a reference pathway through KEGG orthologs, so not all of it need apply to this organism.
Class: Pathway map

UDP-MurNAc biosynthesis, Fru-6P => UDP-MurNAc (module M00995, complete in this genome)
(1) D-Fructose 6-phosphate => D-Glucosamine 6-phosphate. L-Glutamine + D-Fructose 6-phosphate <=> L-Glutamate + D-Glucosamine 6-phosphate (R00768, EC 2.6.1.16). Catalysed by glutamine---fructose-6-phosphate transaminase (isomerizing): glmS (MPOR_17330).
(2) D-Glucosamine 6-phosphate => alpha-D-Glucosamine 1-phosphate. alpha-D-Glucosamine 1-phosphate <=> D-Glucosamine 6-phosphate (R02060, EC 5.4.2.10). Catalysed by phosphoglucosamine mutase: glmM (MPOR_17250).
(3) alpha-D-Glucosamine 1-phosphate => N-Acetyl-alpha-D-glucosamine 1-phosphate. Acetyl-CoA + alpha-D-Glucosamine 1-phosphate <=> CoA + N-Acetyl-alpha-D-glucosamine 1-phosphate (R05332, EC 2.3.1.157). Catalysed by bifunctional UDP-N-acetylglucosamine pyrophosphorylase / glucosamine-1-phosphate N-acetyltransferase: glmU (MPOR_49200).
(4) N-Acetyl-alpha-D-glucosamine 1-phosphate => UDP-N-acetyl-alpha-D-glucosamine. UTP + N-Acetyl-alpha-D-glucosamine 1-phosphate <=> Diphosphate + UDP-N-acetyl-alpha-D-glucosamine (R00416, EC 2.7.7.23). Catalysed by bifunctional UDP-N-acetylglucosamine pyrophosphorylase / glucosamine-1-phosphate N-acetyltransferase: glmU.
(5) UDP-N-acetyl-alpha-D-glucosamine => UDP-N-acetyl-3-(1-carboxyvinyl)-D-glucosamine. Phosphoenolpyruvate + UDP-N-acetyl-alpha-D-glucosamine <=> UDP-N-acetyl-3-(1-carboxyvinyl)-D-glucosamine + Orthophosphate (R00660, EC 2.5.1.7). Catalysed by UDP-N-acetylglucosamine 1-carboxyvinyltransferase: murA (MPOR_44180).
(6) UDP-N-acetyl-3-(1-carboxyvinyl)-D-glucosamine => UDP-N-acetylmuramate. UDP-N-acetylmuramate + NAD+ <=> UDP-N-acetyl-3-(1-carboxyvinyl)-D-glucosamine + NADH + H+ (R03191, EC 1.3.1.98). Catalysed by UDP-N-acetylmuramate dehydrogenase: murB (MPOR_11670). Alternatively: UDP-N-acetylmuramate + NADP+ <=> UDP-N-acetyl-3-(1-carboxyvinyl)-D-glucosamine + NADPH + H+ (R03192, EC 1.3.1.98). Catalysed by UDP-N-acetylmuramate dehydrogenase: murB.

UDP-Glc biosynthesis, Glc => UDP-Glc (module M00549, complete in this genome)
(1) alpha-D-Glucose => alpha-D-Glucose 6-phosphate. ATP + alpha-D-Glucose <=> ADP + alpha-D-Glucose 6-phosphate (R01786, EC 2.7.1.2). Catalysed by glucokinase: MPOR_15270. Alternatively: Polyphosphate + alpha-D-Glucose <=> Polyphosphate + alpha-D-Glucose 6-phosphate (R02189, EC 2.7.1.63). Catalysed by polyphosphate glucokinase: MPOR_27610.
(2) alpha-D-Glucose 6-phosphate => D-Glucose 1-phosphate. D-Glucose 1-phosphate <=> alpha-D-Glucose 6-phosphate (R00959, EC 5.4.2.2). Catalysed by phosphoglucomutase: pgm (MPOR_22700).
(3) D-Glucose 1-phosphate => UDP-glucose. UTP + D-Glucose 1-phosphate <=> Diphosphate + UDP-glucose (R00289, EC 2.7.7.9). Catalysed by UTP--glucose-1-phosphate uridylyltransferase: galU (MPOR_49670).

dTDP-L-Rha biosynthesis, Glc-1P => dTDP-L-Rha (module M00793, complete in this genome)
(1) D-Glucose 1-phosphate => dTDP-glucose. dTTP + D-Glucose 1-phosphate <=> Diphosphate + dTDP-glucose (R02328, EC 2.7.7.24). Catalysed by glucose-1-phosphate thymidylyltransferase: rmlA (MPOR_09460).
(2) dTDP-glucose => dTDP-4-oxo-6-deoxy-D-glucose. dTDP-glucose <=> dTDP-4-oxo-6-deoxy-D-glucose + H2O (R06513, EC 4.2.1.46). Catalysed by dTDP-glucose 4,6-dehydratase: rmlB (MPOR_16490).
(3) dTDP-4-oxo-6-deoxy-D-glucose <=> dTDP-4-dehydro-beta-L-rhamnose (R06514, EC 5.1.3.13). Catalysed by dTDP-4-dehydrorhamnose 3,5-epimerase: rmlC (MPOR_16480).
(4) dTDP-4-dehydro-beta-L-rhamnose => dTDP-L-rhamnose. dTDP-L-rhamnose + NADP+ <=> dTDP-4-dehydro-beta-L-rhamnose + NADPH + H+ (R02777, EC 1.1.1.133). Catalysed by dTDP-4-dehydrorhamnose reductase: rmlD (MPOR_20120).

GDP-Man biosynthesis, Fru-6P => GDP-Man (module M01000, complete in this genome)
(1) D-Fructose 6-phosphate <=> D-Mannose 6-phosphate. D-Mannose 6-phosphate <=> D-Fructose 6-phosphate (R00772, EC 5.3.1.8). Catalysed by mannose-6-phosphate isomerase: manA (MPOR_20240).
(2) D-Mannose 6-phosphate <=> D-Mannose 1-phosphate (R01818, EC 5.4.2.8). Catalysed by phosphomannomutase: MPOR_18460, manB (MPOR_20220).
(3) D-Mannose 1-phosphate => GDP-mannose. GTP + D-Mannose 1-phosphate <=> Diphosphate + GDP-mannose (R00885, EC 2.7.7.13). Catalysed by mannose-1-phosphate guanylyltransferase: MPOR_20140.

UDP-Galf biosynthesis, UDP-Glc => UDP-Galf (module M01004, complete in this genome)
(1) UDP-glucose <=> UDP-alpha-D-galactose (R00291, EC 5.1.3.2). Catalysed by UDP-glucose 4-epimerase: MPOR_00390, galE (MPOR_04290), MPOR_11840.
(2) UDP-alpha-D-galactose <=> UDP-alpha-D-galactofuranose (R00505, EC 5.4.99.9). Catalysed by UDP-galactopyranose mutase: glf (MPOR_02640).

UDP-Xyl/L-Ara biosynthesis, UDP-Glc => UDP-Xyl => UDP-L-Ala (module M00997, partly present)
(1) UDP-glucose => UDP-glucuronate. UDP-glucose + H2O + 2 NAD+ <=> UDP-glucuronate + 2 NADH + 2 H+ (R00286, EC 1.1.1.22). Catalysed by UDPglucose 6-dehydrogenase: MPOR_09410, MPOR_19460.
(2) UDP-glucuronate => UDP-D-xylose. UDP-glucuronate <=> UDP-D-xylose + CO2 (R01384, EC 4.1.1.35). Catalysed by UDP-glucuronate decarboxylase: MPOR_19720.
(3) UDP-D-xylose <=> UDP-L-arabinose. Reaction R01473. No gene is listed for this step.

Further reactions
  D-Glucose 1-phosphate => ADP-glucose. ATP + D-Glucose 1-phosphate <=> Diphosphate + ADP-glucose (R00948, EC 2.7.7.27). Catalysed by glucose-1-phosphate adenylyltransferase: glgC (MPOR_45660).
  GDP-mannose => GDP-D-mannuronate. GDP-mannose + H2O + 2 NAD+ <=> GDP-D-mannuronate + 2 NADH + 2 H+ (R00880, EC 1.1.1.132). Catalysed by GDP-mannose 6-dehydrogenase: MPOR_19690.
  dTDP-6-deoxy-beta-L-talose <=> dTDP-L-rhamnose (R10279, EC 5.1.3.25). Catalysed by dTDP-L-rhamnose 4-epimerase: galE3 (MPOR_12260).
  alpha-D-Glucose 6-phosphate <=> D-Fructose 6-phosphate (R13199, EC 5.3.1.9). Catalysed by glucose-6-phosphate isomerase: pgi (MPOR_50070).
  UDP-glucose => UDP-6-sulfoquinovose. UDP-glucose + Sulfite <=> UDP-6-sulfoquinovose + H2O (R05775, EC 3.13.1.1). Catalysed by UDP-sulfoquinovose synthase: qdb (MPOR_04250), wcaG (MPOR_10410).
  UDP-L-arabinose <=> UDP-L-arabinofuranose (R09009, EC 5.4.99.9). Catalysed by UDP-galactopyranose mutase: glf.
  D-Fructose => D-Fructose 6-phosphate. ATP + D-Fructose <=> ADP + D-Fructose 6-phosphate (R00760, EC 2.7.1.4). Catalysed by fructokinase: MPOR_50340.

Modules complete in this genome
  UDP-Glc biosynthesis, Glc => UDP-Glc (M00549)
  dTDP-L-Rha biosynthesis, Glc-1P => dTDP-L-Rha (M00793)
  UDP-GlcNAc biosynthesis, prokaryotes, Fru-6P => UDP-GlcNAc (M00909)
  UDP-MurNAc biosynthesis, Fru-6P => UDP-MurNAc (M00995)
  UDP-Galf biosynthesis, UDP-Glc => UDP-Galf (M01004)
  GDP-Man biosynthesis, Fru-6P => GDP-Man (M01000)
